Organism: Bos taurus
Category: Metabolic

Description:
A triglyceride (TG, triacylglycerol, TAG, or triacylglyceride) is an ester derived from glycerol and three fatty acids. Triglycerides are the main constituents of body fat in humans and other animals, as well as vegetable fat. They are also present in the blood to enable the bidirectional transference of adipose fat and blood glucose from the liver, and are a major component of human skin oils (Wikipedia). De novo biosynthesis of triglycerides is also known as the phosphatidic acid pathway, and it is mainly associated with the liver and adipose tissue. All membrane-localized enzymes are coloured dark green in the image. First, dihydroxyacetone phosphate (or glycerone phosphate) from glycolysis is used by the cytosolic enzyme glycerol-3-phosphate dehydrogenase [NAD(+)] to synthesize sn-glycerol 3-phosphate. Second, the mitochondrial outer membrane enzyme glycerol-3-phosphate acyltransferase esterifies an acyl-group to the sn-1 position of sn-glycerol 3-phosphate to form 1-acyl-sn-glycerol 3-phosphate (lysophosphatidic acid or LPA). The next three steps are localized to the endoplasmic reticulum membrane. The enzyme 1-acyl-sn-glycerol-3-phosphate acyltransferase converts LPA into phosphatidic acid (1,2-diacyl-sn-glycerol 3-phosphate) by esterifying an acyl-group to the sn-2 position of the glycerol backbone. Next, magnesium-dependent phosphatidate phosphatase catalyzes the conversion of phosphatidic acid into diacylglycerol. Last, the enzyme diacylglycerol O-acyltransferase synthesizes triacylglycerol from diacylglycerol and a fatty acyl-CoA.

Reactions:
1. NADH + Dihydroxyacetone phosphate + Hydrogen Ion => NAD + Glycerol 3-phosphate; catalyst: Glycerol-3-phosphate dehydrogenase [NAD(+)], cytoplasmic (GPD1)
2. Docosanoyl-CoA + Glycerol 3-phosphate => Coenzyme A + LPA(22:0/0:0); catalyst: Dihydroxyacetone phosphate acyltransferase (GNPAT)
3. Transport: LPA(22:0/0:0) [Mitochondrial Outer Membrane] => LPA(22:0/0:0) [Endoplasmic Reticulum Membrane]
4. Pentadecanoyl-CoA + LPA(22:0/0:0) => Coenzyme A + PA(22:0/15:0); catalyst: 1-acyl-sn-glycerol-3-phosphate acyltransferase alpha (AGPAT1)
5. Water + PA(22:0/15:0) => DG(22:0/15:0/0:0) + Phosphate; catalyst: Lipin 1 (LPIN1)
6. DG(22:0/15:0/0:0) + Isoheptadecanoyl-CoA => Coenzyme A + TG(22:0/15:0/i-17:0); catalyst: Diacylglycerol O-acyltransferase 1 (DGAT1)

Linked pathways:
Glycolysis via Dihydroxyacetone phosphate

Proteins:
Glycerol-3-phosphate dehydrogenase [NAD(+)], cytoplasmic (GPD1, Q5EA88); Dihydroxyacetone phosphate acyltransferase (GNPAT, A4IF87); Lipin 1 (LPIN1, E1BPE8); Diacylglycerol O-acyltransferase 1 (DGAT1, Q8MK44); 1-acyl-sn-glycerol-3-phosphate acyltransferase alpha (AGPAT1, Q95JH2)

Metabolites:
Coenzyme A; DG(22:0/15:0/0:0); Dihydroxyacetone phosphate; Docosanoyl-CoA; Glycerol 3-phosphate; Hydrogen Ion; Isoheptadecanoyl-CoA; LPA(22:0/0:0); NAD; NADH; PA(22:0/15:0); Pentadecanoyl-CoA; Phosphate; TG(22:0/15:0/i-17:0); Water

Pathway: De Novo Triacylglycerol Biosynthesis TG(22:0/15:0/i-17:0) (SMP0109821, PW110864)